Transport, solvent extrusion in an organism or community that the file does not name
Subsystem of CL_bin_11_pep (JianfengLiu1/Biohydrogen_GEMs_iMeta), a genome-scale metabolic model of an organism or community that the file does not name. It holds 7 reactions and 2 genes.
The model file names no subsystems; reactions are grouped by the subsystem or pathway that their identifiers have in BiGG, VMH, KEGG or MetaCyc, so a group may be only a fragment of its pathway.

- Formaldehyde [cytosol] + H+ [periplasm] -> Formaldehyde [extracellular space] + H+ [cytosol]. Formaldehyde extrusion pump, encoded by CL_bin_11_GM000908.
- H+ [periplasm] + Indole [cytosol] -> H+ [cytosol] + Indole [extracellular space]. Indole transport out via proton antiport  cytosolexternal, encoded by CL_bin_11_GM000624 or CL_bin_11_GM000908.
- H+ [periplasm] + Indole [periplasm] -> H+ [cytosol] + Indole [extracellular space]. Indole transport out via proton antiport  periplasmexternal, encoded by CL_bin_11_GM000624 or CL_bin_11_GM000908.
- H+ [periplasm] + M-Xylene [cytosol] -> H+ [cytosol] + M-Xylene [extracellular space]. M xylene  transport out via proton antiport  cytosolexternal, encoded by CL_bin_11_GM000624 or CL_bin_11_GM000908.
- H+ [periplasm] + M-Xylene [periplasm] -> H+ [cytosol] + M-Xylene [extracellular space]. M xylene transport out via proton antiport  periplasmexternal, encoded by CL_bin_11_GM000624 or CL_bin_11_GM000908.
- H+ [periplasm] + P-methyltoluene [cytosol] -> H+ [cytosol] + P-methyltoluene [extracellular space]. P xylene  transport out via proton antiport  cytosolexternal, encoded by CL_bin_11_GM000624 or CL_bin_11_GM000908.
- H+ [periplasm] + P-methyltoluene [periplasm] -> H+ [cytosol] + P-methyltoluene [extracellular space]. P xylene transport out via proton antiport  periplasmexternal, encoded by CL_bin_11_GM000624 or CL_bin_11_GM000908.

Genes: CL_bin_11_GM000908, CL_bin_11_GM000624